D-galactarate, D-glucarate and D-glycerate catabolism in Escherichia coli str. K-12 substr. W3110
Subsystem of Escherichia_coli_W3110_SEED_model (yw595/SEED), a genome-scale metabolic model of Escherichia coli str. K-12 substr. W3110. It holds 4 reactions and 5 genes.

reaction | equation | compartment | EC | gene rule | PMID
D-galactarate hydro-lyase | D-Mucic acid => H2O + 5-Dehydro-4-deoxy-D-glucarate | cytosol | 4.2.1.42 | peg.3010 | -
5-Dehydro-4-deoxy-D-glucarate tartronate-semialdehyde-lyase | 5-Dehydro-4-deoxy-D-glucarate <=> Pyruvate + Tartronate semialdehyde | cytosol | 4.1.2.20 | peg.3008 | -
(R)-Glycerate:NAD+ oxidoreductase | NAD + Glycerate <=> NADH + H+ + Tartronate semialdehyde | cytosol | 1.1.1.60 | (peg.3007) or (peg.493) | -
D-Glucarate hydro-lyase | D-Glucarate => H2O + 5-Dehydro-4-deoxy-D-glucarate | cytosol | 4.2.1.40 | peg.2689 | -